Glycerophospholipid metabolism in Escherichia coli K-12
Subsystem of Escherichia_coli_K12_SEED_model (yw595/SEED), a genome-scale metabolic model of Escherichia coli K-12. It holds 7 reactions and 6 genes.
The model file names no subsystems; reactions are grouped by the subsystem or pathway that their identifiers have in BiGG, VMH, KEGG or MetaCyc, so a group may be only a fragment of its pathway.

1. sn-Glycero-3-phosphocholine glycerophosphohydrolase, EC 3.1.4.46
   H2O + Glycerophosphocholine → Glycerol-3-phosphate + Choline  (cytosol)
   Genes: peg.2212

2. sn-Glycerol-3-phosphate:NADP+ 2-oxidoreductase, EC 1.1.1.94
   NADP + Glycerol-3-phosphate ⇌ NADPH + H+ + Glycerone-phosphate  (cytosol)
   Genes: peg.3544

3. CDPdiacylglycerol:sn-glycerol-3-phosphate 3-phosphatidyltransferase, EC 2.7.8.5
   Glycerol-3-phosphate + CDP-diacylglycerol ⇌ CMP + Phosphatidylglycerophosphate  (cytosol)
   Genes: peg.1892

4. sn-Glycero-3-phosphoethanolamine glycerophosphohydrolase, EC 3.1.4.46
   H2O + Glycerophosphoethanolamine → Glycerol-3-phosphate + Aminoethanol  (cytosol)
   Genes: peg.2212

5. Ethanolamine ammonia-lyase, EC 4.3.1.7
   Aminoethanol → NH3 + Acetaldehyde  (cytosol)
   Genes: peg.2408andpeg.2409

6. CDPdiacylglycerol phosphatidylhydrolase, EC 3.6.1.26
   H2O + CDP-diacylglycerol → CMP + 1,2-diacyl-sn-glycerol 3-phosphate  (cytosol)
   Genes: peg.3837

7. CTP:phosphatidate cytidyltransferase, EC 2.7.7.41
   CTP + 1,2-diacyl-sn-glycerol 3-phosphate ⇌ PPi + CDP-diacylglycerol  (cytosol)
   Genes: peg.175

Genes: peg.3544, peg.2408andpeg.2409, peg.2212, peg.3837, peg.175, peg.1892